Valine, leucine, and isoleucine metabolism in Escherichia coli (genome 562.19635)
Subsystem of BiGGr 562_19635, a genome-scale metabolic model of Escherichia coli (genome 562.19635). It holds 16 reactions and 15 genes.
The model file names no subsystems; reactions are grouped by the subsystem or pathway that their identifiers have in BiGG, VMH, KEGG or MetaCyc, so a group may be only a fragment of its pathway.

- (2R,3S)-3-isopropylmalate(2-) + NAD(1-) => (2S)-2-isopropyl-3-oxosuccinate(2-) + hydron + NADH(2-) in the cytosol. 3-isopropylmalate dehydrogenase (EC 1.1.1.85), encoded by OHNHADJM_00072.
- (2S)-2-isopropyl-3-oxosuccinate(2-) + hydron => 4-methyl-2-oxopentanoate + carbon dioxide in the cytosol. 2-Oxo-4-methyl-3-carboxypentanoate decarboxylation (EC 1.1.1.85), spontaneous (no gene).
- 4-methyl-2-oxopentanoate + L-glutamate(1-) => 2-oxoglutarate(2-) + L-leucine zwitterion in the cytosol. leucine transaminase (irreversible) (EC 2.6.1.42, 2.6.1.6, 2.6.1.67), encoded by OHNHADJM_03895 or OHNHADJM_04170.
- 2-oxoglutarate(2-) + L-isoleucine zwitterion <=> (S)-3-methyl-2-oxovalerate + L-glutamate(1-) in the cytosol. isoleucine transaminase (EC 2.6.1.42), encoded by OHNHADJM_03895.
- 2-oxoglutarate(2-) + L-valine zwitterion <=> 3-methyl-2-oxobutanoate + L-glutamate(1-) in the cytosol. valine transaminase (EC 2.6.1.42, 2.6.1.6), encoded by OHNHADJM_03895.
- 3-methyl-2-oxobutanoate + acetyl-CoA(4-) + water => (2S)-2-isopropylmalate(2-) + coenzyme A(4-) + hydron in the cytosol. 2-isopropylmalate synthase (EC 2.3.3.13), encoded by OHNHADJM_00073.
- 2-isopropylmaleate(2-) + water <=> (2S)-2-isopropylmalate(2-) in the cytosol. 2-isopropylmalate hydratase (EC 4.2.1.33), encoded by OHNHADJM_00070 and OHNHADJM_00071.
- 2-oxobutanoate + hydron + pyruvate => (S)-2-acetyl-2-hydroxybutanoate + carbon dioxide in the cytosol. 2-aceto-2-hydroxybutanoate synthase (EC 2.2.1.6), encoded by (OHNHADJM_03806 and OHNHADJM_03807) or (OHNHADJM_00075 and OHNHADJM_00076).
- (S)-2-acetyl-2-hydroxybutanoate + hydron + NADPH(4-) <=> (2R,3R)-2,3-dihydroxy-3-methylpentanoate + NADP(3-) in the cytosol. ketol-acid reductoisomerase (2-Acetolactate) (EC 1.1.1.86), encoded by OHNHADJM_03899.
- (2R,3R)-2,3-dihydroxy-3-methylpentanoate => (S)-3-methyl-2-oxovalerate + water in the cytosol. Dihydroxy-acid dehydratase (2,3-dihydroxy-3-methylpentanoate) (EC 4.2.1.9), encoded by OHNHADJM_03896.
- (R)-2,3-dihydroxy-3-methylbutanoate + NADP(3-) <=> (2S)-2-hydroxy-2-methyl-3-oxobutanoate + hydron + NADPH(4-) in the cytosol. ketol-acid reductoisomerase (2,3-dihydroxy-3-methylbutanoate) (EC 1.1.1.383, 1.1.1.86), encoded by OHNHADJM_03899.
- hydron + 2 pyruvate => (2S)-2-hydroxy-2-methyl-3-oxobutanoate + carbon dioxide in the cytosol. acetolactate synthase (EC 2.2.1.6), encoded by (OHNHADJM_00075 and OHNHADJM_00076) or (OHNHADJM_03806 and OHNHADJM_03807).
- 3-methyl-2-oxobutanoate + L-alanine <=> pyruvate + L-valine zwitterion in the cytosol. Valine-pyruvate aminotransferase (EC 2.6.1.66), encoded by OHNHADJM_03698.
- (R)-2,3-dihydroxy-3-methylbutanoate => 3-methyl-2-oxobutanoate + water in the cytosol. dihydroxy-acid dehydratase (2,3-dihydroxy-3-methylbutanoate) (EC 4.2.1.9), encoded by OHNHADJM_03896.
- (2R,3S)-3-isopropylmalate(2-) <=> 2-isopropylmaleate(2-) + water in the cytosol. 3-isopropylmalate dehydratase (EC 4.2.1.33), encoded by OHNHADJM_00070 and OHNHADJM_00071.
- L-threonine zwitterion => 2-oxobutanoate + ammonium in the cytosol. L-threonine deaminase (EC 4.3.1.19), encoded by OHNHADJM_03897 or OHNHADJM_03238.

Genes: OHNHADJM_03895, OHNHADJM_00070, OHNHADJM_00071, OHNHADJM_03806, OHNHADJM_03807, OHNHADJM_00075, OHNHADJM_00076, OHNHADJM_03896, OHNHADJM_04170, OHNHADJM_00072, OHNHADJM_03899, OHNHADJM_00073, OHNHADJM_03897, OHNHADJM_03238, OHNHADJM_03698